Transport in an organism or community that the file does not name
Subsystem of L_paracasei (cdanielmachado/carveme_paper), a genome-scale metabolic model of an organism or community that the file does not name. It holds 94 reactions and 102 genes.
The model file names no subsystems; reactions are grouped by the subsystem or pathway that their identifiers have in BiGG, VMH, KEGG or MetaCyc, so a group may be only a fragment of its pathway.

1. 2  hydroxymethyl phenol transport inout via proton symport (2HXMPt6)
   H+ [extracellular space] + 2 Hydroxymethyl phenol [extracellular space] ⇌ H+ [cytosol] + 2 Hydroxymethyl phenol [cytosol]

2. 2 Phosphoglycolate transport inout via proton symport (2PGLYCt6)
   H+ [extracellular space] + 2-Phosphoglycolate [extracellular space] ⇌ 2-Phosphoglycolate [cytosol] + H+ [cytosol]

3. 3  AMP transport inout via proton symport (3AMPt6)
   3'-AMP [extracellular space] + H+ [extracellular space] ⇌ H+ [cytosol] + 3'-AMP [cytosol]

4. 3  CMP transport in via proton symport (3CMPt6)
   3'-cmp [extracellular space] + H+ [extracellular space] ⇌ H+ [cytosol] + 3'-cmp [cytosol]

5. Guanosine 3  phsophate transport inout via proton symport (3GMPt6)
   3'-GMP [extracellular space] + H+ [extracellular space] ⇌ H+ [cytosol] + 3'-GMP [cytosol]

6. 3  UMP transport in via proton symport (3UMPt6)
   3'-UMP [extracellular space] + H+ [extracellular space] ⇌ H+ [cytosol] + 3'-UMP [cytosol]

7. L arabinitol transport via passive diffusion (ABTt_1)
   L Arabinitol [extracellular space] ⇌ L Arabinitol [cytosol]

8. L-alanine transport via ABC system (ALAabc)
   ATP [cytosol] + H2O [cytosol] + L-Alanine [extracellular space] → ADP [cytosol] + L-Alanine [cytosol] + H+ [cytosol] + Phosphate [cytosol]
   Genes: ATCCSD5275_00571 and ATCCSD5275_00572 and ATCCSD5275_00573 and ATCCSD5275_00574 and ATCCSD5275_00575

9. L-arabinose transport via proton symport (ARBt2r)
   L-Arabinose [extracellular space] + H+ [extracellular space] ⇌ L-Arabinose [cytosol] + H+ [cytosol]
   Genes: ATCCSD5275_02793

10. Arbutin transport via PEPPyr PTS (ARBTpts)
   Phosphoenolpyruvate [cytosol] + Arbutin [extracellular space] → Arbutin 6-phosphate [cytosol] + Pyruvate [cytosol]
   Genes: ATCCSD5275_00450 and ATCCSD5275_02929 and ATCCSD5275_02930

11. Cadmium transport out via ABC system (CD2abc1), EC 3.6.3.46
   ATP [cytosol] + Cadmium [cytosol] + H2O [cytosol] → ADP [cytosol] + H+ [cytosol] + Phosphate [cytosol] + Cadmium [extracellular space]
   Genes: ATCCSD5275_00371 or ATCCSD5275_02872

12. Cellobiose transport via PEP:Pyr PTS (CELLBpts_1)
   Phosphoenolpyruvate [cytosol] + Cellobiose [extracellular space] → Pyruvate [periplasm] + 6pgg c [cytosol]
   Genes: ATCCSD5275_02023 or ATCCSD5275_02724 or ATCCSD5275_02908 or (ATCCSD5275_00540 and ATCCSD5275_00569)

13. Choline transport via ABC system (CHLabc)
   ATP [cytosol] + H2O [cytosol] + Choline [extracellular space] → ADP [cytosol] + Choline [cytosol] + H+ [cytosol] + Phosphate [cytosol]
   Genes: ATCCSD5275_02977 and ATCCSD5275_02978 and ATCCSD5275_02979 and ATCCSD5275_02980

14. Choline sulfate transport in via ABC system (CHOLSabc_1)
   ATP [cytosol] + H2O [cytosol] + Choline sulfate [extracellular space] → ADP [cytosol] + H+ [cytosol] + Phosphate [cytosol] + Choline sulfate [cytosol]
   Genes: ATCCSD5275_02977 and ATCCSD5275_02978 and ATCCSD5275_02979 and ATCCSD5275_02980

15. Citrulline reversible transport via proton symport (CITRt2r)
   H+ [extracellular space] + L-Citrulline [extracellular space] ⇌ L-Citrulline [cytosol] + H+ [cytosol]

16. Cobalt transport via ABC system (COabc)
   ATP [cytosol] + H2O [cytosol] + Co2+ [extracellular space] → ADP [cytosol] + Co2+ [cytosol] + H+ [cytosol] + Phosphate [cytosol]
   Genes: (ATCCSD5275_02125 and ATCCSD5275_02126) or (ATCCSD5275_00049 and ATCCSD5275_00050 and ATCCSD5275_00051)

17. L-carnitine transport via ABC system (CRNabc)
   ATP [cytosol] + H2O [cytosol] + L-Carnitine [extracellular space] → ADP [cytosol] + L-Carnitine [cytosol] + H+ [cytosol] + Phosphate [cytosol]
   Genes: ATCCSD5275_02977 and ATCCSD5275_02978 and ATCCSD5275_02979 and ATCCSD5275_02980

18. Cytosine transport in via proton symport (CSNt2)
   Cytosine [extracellular space] + H+ [extracellular space] → Cytosine [cytosol] + H+ [cytosol]
   Genes: ATCCSD5275_01489

19. Copper export via ATPase (Cut1), EC 3.6.3.4
   ATP [cytosol] + Cu2+ [cytosol] + H2O [cytosol] → ADP [cytosol] + H+ [cytosol] + Phosphate [cytosol] + Cu2+ [extracellular space]
   Genes: ATCCSD5275_01361 or ATCCSD5275_02872

20. Diacetyl transport out via proton antiport (DACTt3)
   H+ [extracellular space] + Diacetyl [cytosol] → H+ [cytosol] + Diacetyl [extracellular space]

21. D-alanine transport via proton symport (DALAt2r)
   D-Alanine [extracellular space] + H+ [extracellular space] ⇌ D-Alanine [cytosol] + H+ [cytosol]
   Genes: ATCCSD5275_01053 or ATCCSD5275_02467

22. Dodecanoate transport via proton symport (DDCAt2pp)
   Dodecanoate (n-C12:0) [periplasm] + H+ [periplasm] → Dodecanoate (n-C12:0) [cytosol] + H+ [cytosol]

23. Dextrin transport in via proton symport (DEXTRINt2)
   H+ [extracellular space] + Dextrin [extracellular space] → H+ [cytosol] + Dextrin [cytosol]

24. Dipeptide transport via ABC system  cgly (DIPEPabc15)
   ATP [cytosol] + H2O [cytosol] + Cys-Gly [extracellular space] → ADP [cytosol] + Cys-Gly [cytosol] + H+ [cytosol] + Phosphate [cytosol]
   Genes: ATCCSD5275_00536 and ATCCSD5275_01513 and ATCCSD5275_01514 and ATCCSD5275_01515

25. D-serine transport via proton symport (DSERt2)
   H+ [extracellular space] + D-Serine [extracellular space] ⇌ H+ [cytosol] + D-Serine [cytosol]
   Genes: ATCCSD5275_01053 or ATCCSD5275_02467

26. Iron (II) transport via ABC system (FE2abc)
   ATP [cytosol] + H2O [cytosol] + Fe2+ [extracellular space] → ADP [cytosol] + Fe2+ [cytosol] + H+ [cytosol] + Phosphate [cytosol]
   Genes: ATCCSD5275_00423 or (ATCCSD5275_00422 and ATCCSD5275_00423)

27. Folate transport via proton simport (FOLt)
   H+ [extracellular space] + Folate [extracellular space] ⇌ H+ [cytosol] + Folate [cytosol]

28. D-fructose transport via PEP:Pyr PTS (FRUpts)
   Phosphoenolpyruvate [cytosol] + D-Fructose [extracellular space] → D-Fructose 1-phosphate [cytosol] + Pyruvate [cytosol]
   Genes: ATCCSD5275_00397 or ATCCSD5275_02880 or (ATCCSD5275_00397 and ATCCSD5275_02929 and ATCCSD5275_02930) or (ATCCSD5275_00549 and ATCCSD5275_02115 and ATCCSD5275_02118 and ATCCSD5275_02618 and ATCCSD5275_02929 and ATCCSD5275_02930)

29. D-glucosamine transport via PEP:Pyr PTS (GAMpts)
   Phosphoenolpyruvate [cytosol] + D-Glucosamine [extracellular space] → D-Glucosamine 6-phosphate [cytosol] + Pyruvate [cytosol]
   Genes: ATCCSD5275_02637 and ATCCSD5275_02929 and ATCCSD5275_02930

30. Gamma butyrobetaine transport in via ABC system (GBBTNabc)
   ATP [cytosol] + H2O [cytosol] + Gamma-butyrobetaine [extracellular space] → ADP [cytosol] + Gamma-butyrobetaine [cytosol] + H+ [cytosol] + Phosphate [cytosol]
   Genes: ATCCSD5275_02977 and ATCCSD5275_02978 and ATCCSD5275_02979 and ATCCSD5275_02980

31. D gluconate transport via proton symport (GLCNt2ir)
   H+ [extracellular space] + D Gluconate [extracellular space] → H+ [cytosol] + D Gluconate [cytosol]
   Genes: ATCCSD5275_01546

32. D-gluconate transport via proton symport, reversible (GLCNt2r)
   D-Gluconate [extracellular space] + H+ [extracellular space] ⇌ D-Gluconate [cytosol] + H+ [cytosol]
   Genes: ATCCSD5275_01546

33. D-glucose transport via PEP:Pyr PTS (GLCpts)
   Phosphoenolpyruvate [cytosol] + D-Glucose [extracellular space] → D-Glucose 6-phosphate [cytosol] + Pyruvate [cytosol]
   Genes: (ATCCSD5275_00580 and ATCCSD5275_01540 and ATCCSD5275_01743) or (ATCCSD5275_00580 and ATCCSD5275_02929 and ATCCSD5275_02930)

34. L-glutamine transport via ABC system (GLNabc), EC 3.6.3.21
   ATP [cytosol] + H2O [cytosol] + L-Glutamine [extracellular space] → ADP [cytosol] + L-Glutamine [cytosol] + H+ [cytosol] + Phosphate [cytosol]
   Genes: (ATCCSD5275_02271 and ATCCSD5275_02427 and ATCCSD5275_02428) or (ATCCSD5275_00832 and ATCCSD5275_00833 and ATCCSD5275_00834 and ATCCSD5275_00835)

35. L-glutamate transport via ABC system (GLUabc), EC 3.6.3.21
   ATP [cytosol] + H2O [cytosol] + L-Glutamate [extracellular space] → ADP [cytosol] + L-Glutamate [cytosol] + H+ [cytosol] + Phosphate [cytosol]
   Genes: ATCCSD5275_00395 and ATCCSD5275_02731

36. Glucan transport via ATP transporter (GLUCAN2abc)
   ATP [cytosol] + H2O [cytosol] + Beta-1,3/1,4-glucan (Barley, n=6, Glc beta1->3,4 Glc) [extracellular space] → ADP [cytosol] + H+ [cytosol] + Phosphate [cytosol] + Beta-1,3/1,4-glucan (Barley, n=6, Glc beta1->3,4 Glc) [cytosol]

37. Glucan transport via ATP transporter (GLUCANabc)
   ATP [cytosol] + H2O [cytosol] + Beta-1,3/1,4-glucan (Barley, n=4, Glc beta1->3,4 Glc) [extracellular space] → ADP [cytosol] + H+ [cytosol] + Phosphate [cytosol] + Beta-1,3/1,4-glucan (Barley, n=4, Glc beta1->3,4 Glc) [cytosol]

38. Glycine betaine transport via ABC system (GLYBabc)
   ATP [cytosol] + H2O [cytosol] + Glycine betaine [extracellular space] → ADP [cytosol] + Glycine betaine [cytosol] + H+ [cytosol] + Phosphate [cytosol]
   Genes: (ATCCSD5275_00650 and ATCCSD5275_00651 and ATCCSD5275_00652) or (ATCCSD5275_02977 and ATCCSD5275_02978 and ATCCSD5275_02979 and ATCCSD5275_02980)

39. Glycine betaine transport via proton symport, reversible (GLYBt2r)
   Glycine betaine [extracellular space] + H+ [extracellular space] ⇌ Glycine betaine [cytosol] + H+ [cytosol]

40. Sn-Glycerol 3-phosphate transport via ABC system (GLYC3Pabc), EC 3.6.3.20
   ATP [cytosol] + H2O [cytosol] + Glycerol 3-phosphate [extracellular space] → ADP [cytosol] + Glycerol 3-phosphate [cytosol] + H+ [cytosol] + Phosphate [cytosol]
   Genes: ATCCSD5275_02777 and ATCCSD5275_02778 and ATCCSD5275_02779

41. Glycerol transport via uniport (facilitated diffusion) (GLYCt1)
   Glycerol [extracellular space] → Glycerol [cytosol]
   Genes: ATCCSD5275_02492

42. Hexadecanoate transport via proton symport (HDCAt2pp)
   H+ [periplasm] + Hexadecanoate (n-C16:0) [periplasm] → H+ [cytosol] + Hexadecanoate (n-C16:0) [cytosol]

43. Mercury transport (HGt)
   Hg2+ [extracellular space] ⇌ Hg2+ [cytosol]
   Genes: ATCCSD5275_02871

44. Hydroquinone transport inout via proton symport (HQNt6)
   H+ [extracellular space] + Hydroquinone [extracellular space] ⇌ H+ [cytosol] + Hydroquinone [cytosol]

45. Indoleacetaldehyde transport  extracellular (ID3ACALDt)
   Indole 3 acetaldehyde [cytosol] ⇌ Indole 3 acetaldehyde [extracellular space]

46. L-isoleucine transport via ABC system (ILEabc)
   ATP [cytosol] + H2O [cytosol] + L-Isoleucine [extracellular space] → ADP [cytosol] + H+ [cytosol] + L-Isoleucine [cytosol] + Phosphate [cytosol]
   Genes: ATCCSD5275_00571 and ATCCSD5275_00572 and ATCCSD5275_00573 and ATCCSD5275_00574 and ATCCSD5275_00575

47. L isoleucine reversible transport via proton symport (ILEt2r)
   H+ [extracellular space] + L-Isoleucine [extracellular space] ⇌ H+ [cytosol] + L-Isoleucine [cytosol]
   Genes: ATCCSD5275_01554 or ATCCSD5275_02431

48. Inositol transport in via proton symport (INSTt2)
   H+ [extracellular space] + Myo-Inositol [extracellular space] ⇌ H+ [cytosol] + Myo-Inositol [cytosol]
   Genes: ATCCSD5275_01348

49. Lactose transport via PEP:Pyr PTS (LACpts)
   Phosphoenolpyruvate [cytosol] + Lactose [extracellular space] → Pyruvate [cytosol] + Lactose-6-phosphate [cytosol]
   Genes: ATCCSD5275_00453 and ATCCSD5275_00455

50. L-leucine transport via ABC system (LEUabc)
   ATP [cytosol] + H2O [cytosol] + L-Leucine [extracellular space] → ADP [cytosol] + H+ [cytosol] + L-Leucine [cytosol] + Phosphate [cytosol]
   Genes: ATCCSD5275_00571 and ATCCSD5275_00572 and ATCCSD5275_00573 and ATCCSD5275_00574 and ATCCSD5275_00575

51. L leucine reversible transport via proton symport (LEUt2r)
   H+ [extracellular space] + L-Leucine [extracellular space] ⇌ H+ [cytosol] + L-Leucine [cytosol]
   Genes: ATCCSD5275_01554 or ATCCSD5275_02431

52. Laminoribiose transport via ABC-transporter (LMN2abc)
   ATP [cytosol] + H2O [cytosol] + Laminaribiose [extracellular space] → ADP [cytosol] + H+ [cytosol] + Phosphate [cytosol] + Laminaribiose [cytosol]

53. Namalate symporter (MALt4)
   L-Malate [extracellular space] + Sodium [extracellular space] → L-Malate [cytosol] + Sodium [cytosol]
   Genes: ATCCSD5275_01734

54. MALTHPabc
   ATP [cytosol] + H2O [cytosol] + Maltoheptaose [extracellular space] → ADP [cytosol] + H+ [cytosol] + Maltoheptaose [cytosol] + Phosphate [cytosol]

55. Maltose transport via PEP:Pyr PTS (MALTpts)
   Phosphoenolpyruvate [cytosol] + Maltose [extracellular space] → Maltose 6'-phosphate [cytosol] + Pyruvate [cytosol]

56. D-mannose transport via PEP:Pyr PTS (MANpts)
   Phosphoenolpyruvate [cytosol] + D-Mannose [extracellular space] → D-Mannose 6-phosphate [cytosol] + Pyruvate [cytosol]
   Genes: ATCCSD5275_02885 or (ATCCSD5275_01837 and ATCCSD5275_02929 and ATCCSD5275_02930)

57. L-methionine transport via ABC system (METabc)
   ATP [cytosol] + H2O [cytosol] + L-Methionine [extracellular space] → ADP [cytosol] + H+ [cytosol] + L-Methionine [cytosol] + Phosphate [cytosol]
   Genes: (ATCCSD5275_02169 and ATCCSD5275_02346 and ATCCSD5275_02347) or (ATCCSD5275_02346 and ATCCSD5275_02347 and ATCCSD5275_02348)

58. L methionine S oxide transport via ABC system (METSabc)
   ATP [cytosol] + H2O [cytosol] + L Methionine S oxide [extracellular space] → ADP [cytosol] + H+ [cytosol] + Phosphate [cytosol] + L Methionine S oxide [cytosol]
   Genes: ATCCSD5275_02169 and ATCCSD5275_02346 and ATCCSD5275_02347

59. Magnesium transport via ABC system (MG2abc), EC 3.6.3.2
   ATP [cytosol] + H2O [cytosol] + Magnesium [extracellular space] → ADP [cytosol] + H+ [cytosol] + Magnesium [cytosol] + Phosphate [cytosol]
   Genes: ATCCSD5275_00931

60. Manganese transport via ABC system (MNabc), EC 3.6.3.35
   ATP [cytosol] + H2O [cytosol] + Mn2+ [extracellular space] → ADP [cytosol] + H+ [cytosol] + Mn2+ [cytosol] + Phosphate [cytosol]
   Genes: ATCCSD5275_02303 and ATCCSD5275_02586 and ATCCSD5275_02587

61. Mannitol transport via PEP:Pyr PTS (MNLpts)
   Phosphoenolpyruvate [cytosol] + D-Mannitol [extracellular space] → D-Mannitol 1-phosphate [cytosol] + Pyruvate [cytosol]
   Genes: ATCCSD5275_01751 and ATCCSD5275_02929 and ATCCSD5275_02930

62. Manganese transport in via proton symport (MNt2)
   H+ [extracellular space] + Mn2+ [extracellular space] → H+ [cytosol] + Mn2+ [cytosol]
   Genes: ATCCSD5275_01807

63. Sodium proton antiporter (H:NA is 2) (NAt3_2)
   Sodium [cytosol] + 2 H+ [extracellular space] → 2 H+ [cytosol] + Sodium [extracellular space]
   Genes: ATCCSD5275_02469

64. Octadecanoate transport via proton symport (OCDCAt2pp)
   H+ [periplasm] + Octadecanoate (n-C18:0) [periplasm] → H+ [cytosol] + Octadecanoate (n-C18:0) [cytosol]

65. Octadecenoate transport via proton symport (OCDCEAt2pp)
   H+ [periplasm] + Octadecenoate (n-C18:1) [periplasm] → H+ [cytosol] + Octadecenoate (n-C18:1) [cytosol]

66. L phenylalanine reversible transport via proton symport (PHEt2r)
   H+ [extracellular space] + L-Phenylalanine [extracellular space] ⇌ H+ [cytosol] + L-Phenylalanine [cytosol]

67. Phosphate transport via ABC system (PIabc), EC 3.6.3.27
   ATP [cytosol] + H2O [cytosol] + Phosphate [extracellular space] → ADP [cytosol] + H+ [cytosol] + 2 Phosphate [cytosol]
   Genes: ATCCSD5275_00961 or (ATCCSD5275_00957 and ATCCSD5275_00958 and ATCCSD5275_00959 and ATCCSD5275_00961)

68. Raffinose transport in via proton symport (RAFFINt2)
   H+ [extracellular space] + Raffinose [extracellular space] → H+ [cytosol] + Raffinose [cytosol]

69. D-ribose transport via ABC system (RIBabc), EC 3.6.3.17
   ATP [cytosol] + H2O [cytosol] + D-Ribose [extracellular space] → ADP [cytosol] + H+ [cytosol] + Phosphate [cytosol] + D-Ribose [cytosol]
   Genes: ATCCSD5275_00520 and ATCCSD5275_00627

70. Riboflavin transport in via proton symport (RIBFLVt2)
   H+ [extracellular space] + Riboflavin [extracellular space] → H+ [cytosol] + Riboflavin [cytosol]
   Genes: ATCCSD5275_01569

71. Salicin transport via PEP:Pyr PTS (SALCpts)
   Phosphoenolpyruvate [cytosol] + Salicin [extracellular space] → Pyruvate [cytosol] + Salicin 6-phosphate [cytosol]
   Genes: ATCCSD5275_00450 and ATCCSD5275_02929 and ATCCSD5275_02930

72. L serine reversible transport via proton symport (SERt2r)
   H+ [extracellular space] + L-Serine [extracellular space] ⇌ H+ [cytosol] + L-Serine [cytosol]
   Genes: ATCCSD5275_01053 or ATCCSD5275_02467

73. SKMt2
   H+ [extracellular space] + Shikimate [extracellular space] ⇌ H+ [cytosol] + Shikimate [cytosol]

74. Spermidine transport via ABC system (SPMDabc), EC 3.6.3.31
   ATP [cytosol] + H2O [cytosol] + Spermidine [extracellular space] → ADP [cytosol] + H+ [cytosol] + Phosphate [cytosol] + Spermidine [cytosol]
   Genes: ATCCSD5275_01027 and ATCCSD5275_01028 and ATCCSD5275_01029 and ATCCSD5275_01030

75. Sulfur diffusion (St)
   Sulfur [extracellular space] ⇌ Sulfur [cytosol]
   Genes: none (spontaneous)

76. Sucrose transport via PEP:Pyr PTS (SUCpts)
   Phosphoenolpyruvate [cytosol] + Sucrose [extracellular space] → Pyruvate [cytosol] + Sucrose 6-phosphate [cytosol]
   Genes: (ATCCSD5275_00363 and ATCCSD5275_02929 and ATCCSD5275_02930) or (ATCCSD5275_01929 and ATCCSD5275_02929 and ATCCSD5275_02930)

77. Taurine transport via ABC system (TAURabc), EC 3.6.3.36
   ATP [cytosol] + H2O [cytosol] + Taurine [extracellular space] → ADP [cytosol] + H+ [cytosol] + Phosphate [cytosol] + Taurine [cytosol]
   Genes: ATCCSD5275_00274 and ATCCSD5275_00275 and ATCCSD5275_00276

78. Trehalose transport via PEP:Pyr PTS (TREpts), EC 2.7.1.69
   Phosphoenolpyruvate [cytosol] + Trehalose [extracellular space] → Pyruvate [cytosol] + Alpha,alpha'-Trehalose 6-phosphate [cytosol]

79. Tetradecanoate transport via proton symport (TTDCAt2pp)
   H+ [periplasm] + Tetradecanoate (n-C14:0) [periplasm] → H+ [cytosol] + Tetradecanoate (n-C14:0) [cytosol]

80. Trithionate transport (TTONtex)
   Trithionate [extracellular space] → Trithionate [periplasm]

81. Uracil transport in via proton symport (URAt2)
   H+ [extracellular space] + Uracil [extracellular space] → H+ [cytosol] + Uracil [cytosol]
   Genes: ATCCSD5275_01657

82. Urate permease (URATEt_1)
   H+ [extracellular space] + Urate [extracellular space] ⇌ H+ [cytosol] + Urate [cytosol]
   Genes: ATCCSD5275_00634

83. L-valine transport via ABC system (VALabc)
   ATP [cytosol] + H2O [cytosol] + L-Valine [extracellular space] → ADP [cytosol] + H+ [cytosol] + Phosphate [cytosol] + L-Valine [cytosol]
   Genes: ATCCSD5275_00571 and ATCCSD5275_00572 and ATCCSD5275_00573 and ATCCSD5275_00574 and ATCCSD5275_00575

84. L valine reversible transport via proton symport (VALt2r)
   H+ [extracellular space] + L-Valine [extracellular space] ⇌ H+ [cytosol] + L-Valine [cytosol]
   Genes: ATCCSD5275_01554 or ATCCSD5275_02431

85. Xanthine transport in via proton symport (XANt2)
   H+ [extracellular space] + Xanthine [extracellular space] → H+ [cytosol] + Xanthine [cytosol]
   Genes: ATCCSD5275_00634

86. Xylotriose ABC transport (XYL3abc)
   ATP [cytosol] + H2O [cytosol] + Xylotriose [extracellular space] → ADP [cytosol] + H+ [cytosol] + Phosphate [cytosol] + Xylotriose [cytosol]

87. Xylobiose ABC transport (XYLBabc)
   ATP [cytosol] + H2O [cytosol] + Xylobiose [extracellular space] → ADP [cytosol] + H+ [cytosol] + Phosphate [cytosol] + Xylobiose [cytosol]

88. Zinc transport via ABC system (ZNabc), EC 3.6.3.5
   ATP [cytosol] + H2O [cytosol] + Zinc [extracellular space] → ADP [cytosol] + H+ [cytosol] + Phosphate [cytosol] + Zinc [cytosol]
   Genes: ATCCSD5275_02303 and ATCCSD5275_02586 and ATCCSD5275_02587

89. Ferric iron uptake, plasma membrane (FE3t)
   Fe3+ [extracellular space] → Fe3+ [cytosol]

90. Sulfate transport via ABC system (SULabc), EC 3.6.3.25
   ATP [cytosol] + H2O [cytosol] + Sulfate [extracellular space] → ADP [cytosol] + H+ [cytosol] + Phosphate [cytosol] + Sulfate [cytosol]

91. Thymine transport inout via proton symport (THMt6)
   H+ [extracellular space] + Thymine [extracellular space] ⇌ H+ [cytosol] + Thymine [cytosol]

92. L tyrosine reversible transport via proton symport (TYRt2r)
   H+ [extracellular space] + L-Tyrosine [extracellular space] ⇌ H+ [cytosol] + L-Tyrosine [cytosol]

93. Calcium efflux  via ABC system (CA2abc1), EC 3.6.3, 3.6.3.8
   ATP [cytosol] + Calcium [cytosol] + H2O [cytosol] → ADP [cytosol] + H+ [cytosol] + Phosphate [cytosol] + Calcium [extracellular space]
   Genes: ATCCSD5275_00478

94. Citrate transport in via Ca complex (CITt14)
   Calcium [extracellular space] + Citrate [extracellular space] + H+ [extracellular space] → Calcium [cytosol] + Citrate [cytosol] + H+ [cytosol]
   Genes: ATCCSD5275_00714